AGORA2 Escherichia coli MP020980 1: Citric acid cycle
Organism: Escherichia coli MP020980 1
26 reactions and 39 genes.

1. aconitase (half-reaction A, Citrate hydro-lyase) (ACONTa), EC 4.2.1.3
   Citrate <-> cis-Aconitate + H2O  (cytosol)
   Genes: ECMP0209801_RS03220 or ((WP_003573171.1 or ECMP0209801_RS10020) and ECMP0209801_RS10020)
   MetaNetX MNXR443

2. aconitase (half-reaction B, Isocitrate hydro-lyase) (ACONTb), EC 4.2.1.3
   cis-Aconitate + H2O <-> Isocitrate  (cytosol)
   Genes: ECMP0209801_RS03220 or (ECMP0209801_RS10020 and (ECMP0209801_RS10020 or WP_003573171.1))
   MetaNetX MNXR30609

3. isocitrate dehydrogenase NAD irreversible (ICDHxi)
   Isocitrate + NAD+ -> 2-Oxoglutarate + CO2 + NADH  (cytosol)

4. 2-oxoglutarate dehydrogenase (r0163c), EC 1.2.4.2
   2-Oxoglutarate + H+ + Thiamine diphosphate -> 3-Carboxy-1-hydroxypropyl-ThPP + CO2  (cytosol)
   Genes: 1125638.3.3098_11.peg or 1125638.3.3099_12.peg or 1125638.3.601_13.peg
   MetaNetX MNXR70375

5. 3-Carboxy-1-hydroxypropyl-ThPP:lipoamide (3CARLPDH), EC 1.2.4.2
   3-Carboxy-1-hydroxypropyl-ThPP + lipoamide <-> S-Succinyldihydrolipoamide + Thiamine diphosphate  (cytosol)
   Genes: 1125638.3.3098_11.peg or 1125638.3.3099_12.peg or 1125638.3.601_13.peg
   MetaNetX MNXR79613

6. Isocitrate Dehydrogenase (NADP) (ICDHy), EC 1.1.1.42
   Isocitrate + NADP+ -> 2-Oxoglutarate + CO2 + NADPH  (cytosol)
   Genes: 1125638.3.1778_7.peg

7. Isocitrate lyase (ICL), EC 4.1.3.1
   Isocitrate -> glyoxylate + Succinate  (cytosol)
   Genes: 1125638.3.5054_41.peg
   MetaNetX MNXR31733

8. succinate dehydrogenase (SUCD1i)
   FAD + Succinate -> FADH2 + Fumarate  (cytosol)

9. fumarate reductase (FRD2), EC 1.3.99.1
   Fumarate + Menaquinol 8 -> Menaquinone 8 + Succinate  (cytosol)
   Genes: 1125638.3.5250_26.peg or 1125638.3.5251_24.peg or 1125638.3.5253_22.peg
   MetaNetX MNXR26704

10. Malate dehydrogenase (menaquinone 8 as acceptor) (MDH3), EC 1.1.5.4
   L-malate + Menaquinone 8 -> Menaquinol 8 + Oxaloacetate  (cytosol)
   Genes: 1125638.3.2875_40.peg
   MetaNetX MNXR26688

11. Malate Dehydrogenase (MDH), EC 1.1.1.299, 1.1.1.37
   L-malate + NAD+ <-> H+ + NADH + Oxaloacetate  (cytosol)
   Genes: 1125638.3.1259_38.peg or 1125638.3.4075_38.peg
   Rhea 21435; KEGG R00342; MetaNetX MNXR101439

12. ITP oxaloacetate carboxy lyase adding ITP phosphoenolpyruvate forming, irreversible (OAACLi)
   ITP(3-) + Oxaloacetate -> CO2 + IDP(3-) + Phosphoenolpyruvate  (cytosol)
   Genes: ECMP0209801_RS23760 or WP_001402644.1

13. Oxaloacetate synthase, reversible (OAASr), EC 2.3.3.1, 2.3.3.3, 4.1.3.7
   Citrate + CoA + H+ <-> Acetyl-CoA + H2O + Oxaloacetate  (cytosol)
   Genes: 1125638.3.3091.peg
   MetaNetX MNXR1298

14. phosphoenolpyruvate carboxykinase (PPCK), EC 4.1.1.49
   ATP + Oxaloacetate -> ADP + CO2 + Phosphoenolpyruvate  (cytosol)
   Genes: ECMP0209801_RS21535

15. succinate dehydrogenase (irreversible) (menaquinone8) (SUCDimq)
   Menaquinone 8 + Succinate -> Fumarate + Menaquinol 8  (cytosol)
   Genes: 1125638.3.3094_29.peg or 1125638.3.3095_33.peg

16. fumarate reductase (FRD3), EC 1.3.99.1
   2-Demethylmenaquinol 8 + Fumarate -> 2-Demethylmenaquinone 8 + Succinate  (cytosol)
   Genes: 1125638.3.5250_26.peg or 1125638.3.5251_24.peg or 1125638.3.5253_22.peg
   MetaNetX MNXR69006

17. succinate dehydrogenase (irreversible) (SUCDi), EC 1.3.5.2
   Ubiquinone-8 + Succinate -> Fumarate + Ubiquinol-8  (cytosol)
   Genes: 1125638.3.3094_29.peg or 1125638.3.3095_33.peg
   MetaNetX MNXR69008

18. fumarate reductase (FRD7), EC 1.3.99.1
   Fumarate + Ubiquinol-8 -> Ubiquinone-8 + Succinate  (cytosol)

19. succinyl-CoA synthetase (ADP-forming) (SUCOAS), EC 6.2.1.5
   ATP + CoA + Succinate <-> ADP + phosphate + Succinyl-CoA  (cytosol)
   Genes: 1125638.3.3100_21.peg or 1125638.3.3101_20.peg
   MetaNetX MNXR4958

20. succinyl-CoA:enzyme N6-(dihydrolipoyl)lysine S-succinyltransferase, irreversible (r0556ci)
   dihydrolipoamide + Succinyl-CoA -> S-Succinyldihydrolipoamide + CoA  (cytosol)
   Genes: 1125638.3.3098_11.peg or 1125638.3.3099_12.peg or 1125638.3.601_13.peg

21. Fumarase (FUM), EC 4.2.1.2
   Fumarate + H2O <-> L-malate  (cytosol)
   Genes: 1125638.3.2240_36.peg or 1125638.3.2241_34.peg or 1125638.3.5201_35.peg
   Rhea 12463; KEGG R01082; MetaNetX MNXR99705

22. (S)-Malate:FAD oxidoreductase, irreversible (MALFADOi)
   FAD + L-malate -> FADH2 + Oxaloacetate  (cytosol)
   Genes: ECMP0209801_RS14680 or WP_000758074.1

23. Malate dehydrogenase (ubiquinone 8 as acceptor) (MDH2), EC 1.1.5.4
   L-malate + Ubiquinone-8 -> Oxaloacetate + Ubiquinol-8  (cytosol)
   Genes: 1125638.3.2875_40.peg
   MetaNetX MNXR69427

24. malic enzyme (NAD) (ME1), EC 1.1.1.38
   L-malate + NAD+ -> CO2 + NADH + Pyruvate  (cytosol)
   Genes: WP_000433464.1 or ECMP0209801_RS10920
   MetaNetX MNXR3470

25. Citrate Lyase (CITL), EC 4.1.3.6
   Citrate -> Acetate + Oxaloacetate  (cytosol)
   Genes: ECMP0209801_RS05790 or ECMP0209801_RS05785 or ECMP0209801_RS05795
   Rhea 10763; KEGG R00362; MetaNetX MNXR96731

26. succinate dehyrdogenase (SUCD4), EC 1.3.99.1
   FADH2 + Ubiquinone-8 <-> FAD + Ubiquinol-8  (cytosol)
   Genes: ((ECMP0209801_RS15800 or ECMP0209801_RS26715) and (WP_000775540.1 or ECMP0209801_RS26720 or ECMP0209801_RS15795)) or ECMP0209801_RS15785 or ECMP0209801_RS15790
   MetaNetX MNXR84240